glycine betaine degradation II (mammalian) in an organism or community that the file does not name
Subsystem of YL27 (AGStecher/OMM12-Resource), a genome-scale metabolic model of an organism or community that the file does not name. It holds 3 reactions and 2 genes.

1. Trimethylaminoacetate:L-homosysteine S-methyltransferase, EC 2.1.1.5
   Homocysteine + BET -> L-Methionine + Dimethylglycine  (cytosol)
   Genes: QQR10474_1
   KEGG R02821; MetaNetX MNXR96250

2. 5,10-Methylenetetrahydrofolate:glycine hydroxymethyltransferase, EC 2.1.2.1
   H2O + Glycine + 5-10-Methylenetetrahydrofolate <-> L-Serine + Tetrahydrofolate  (cytosol)
   Genes: QQR08360_1
   KEGG R00945; MetaNetX MNXR100142

3. 5,10-methylenetetrahydromethanopterin:glycine hydroxymethyltransferase, EC 2.1.2.1
   L-Serine + H4MPT -> H2O + Glycine + 5,10-Methylenetetrahydromethanopterin  (cytosol)
   Genes: QQR08360_1 Closed in the default model.

Genes: QQR08360_1, QQR10474_1